iPN730_etac (itsamit/Lachancea-kluyveri): Glycine, serine and threonine metabolism
Organism: an organism or community that the file does not name
20 reactions and 18 genes.
The model file names no subsystems; reactions are grouped by the subsystem or pathway that their identifiers have in BiGG, VMH, KEGG or MetaCyc, so a group may be only a fragment of its pathway.

1. cystathionine g lyase (rxn30306_c0), EC 4.4.1.1
   Cystathionine + H2O → 2_Oxobutyrate + NH4 plus + L_Cysteine  (cytosol)
   Genes: PCCGCIGL_01332

2. phosphoglycerate dehydrogenase (rxn01101_c0), EC 1.1.1.95
   3_Phosphoglycerate + NAD → 3_Phosphonooxypyruvate + H plus + NADH  (cytosol)
   Genes: PCCGCIGL_05019

3. phosphoserine transaminase (rxn02914_c0), EC 2.6.1.52
   3_Phosphonooxypyruvate + L_Glutamate → 2_Oxoglutarate + phosphoserine  (cytosol)
   Genes: PCCGCIGL_00493

4. phosphoserine phosphatase L serine (rxn00420_c0), EC 3.1.3.3
   H2O + phosphoserine → Phosphate + L_Serine  (cytosol)
   Genes: PCCGCIGL_06386

5. glycine hydroxymethyltransferase reversible (rxn19870_c0), EC 2.1.2.1
   L_Serine + Tetrahydrofolate ⇌ Glycine + H2O + 5 10 Methylenetetrahydrofolate  (cytosol)
   Genes: PCCGCIGL_00804

6. L serine deaminase (rxn30061_c0), EC 4.2.1.13, 4.3.1.17, 4.3.1.19
   L_Serine → NH4 plus + Pyruvate  (cytosol)
   Genes: PCCGCIGL_01584

7. homoserine dehydrogenase NADH irreversible (rxn01301_c0), EC 1.1.1.3
   L Aspartate4 semialdehyde + H plus + NADH → L_Homoserine + NAD  (cytosol)
   Genes: PCCGCIGL_06622

8. homoserine kinase (rxn01300_c0), EC 2.7.1.39
   ATP + L_Homoserine → ADP + H plus + O Phospho L homoserine  (cytosol)
   Genes: PCCGCIGL_06157

9. aspartate semialdehyde dehydrogenase irreversible (rxn33374_c0), EC 1.2.1.11
   4 Phospho L aspartate + H plus + NADPH → L Aspartate4 semialdehyde + NADP + Phosphate  (cytosol)
   Genes: PCCGCIGL_07620

10. homoserine dehydrogenase NADP irreversible (rxn01302_c0), EC 1.1.1.3
   L Aspartate4 semialdehyde + H plus + NADPH → L_Homoserine + NADP  (cytosol)
   Genes: PCCGCIGL_06622

11. threonine synthase (rxn01069_c0), EC 4.2.3.1, 4.2.99.2
   H2O + O Phospho L homoserine → Phosphate + L_Threonine  (cytosol)
   Genes: PCCGCIGL_00103

12. Threonine aldolase (rxn00541_c0), EC 4.1.2.5
   L_Threonine → Acetaldehyde + Glycine  (cytosol)
   Genes: PCCGCIGL_03254

13. aspartate kinase irreversible (rxn00337_c0), EC 2.7.2.4
   L_Aspartate + ATP → 4 Phospho L aspartate + ADP  (cytosol)
   Genes: PCCGCIGL_04945

14. L allo Threonine Aldolase (rxn04142_c0), EC 4.1.2.48, 4.1.2.49, 4.1.2.5
   L_Allothreonine → Acetaldehyde + Glycine  (cytosol)
   Genes: PCCGCIGL_03254

15. glycine hydroxymethyltransferase reversible mitochondrial (rxn19870_m0), EC 2.1.2.1
   L_Serine + Tetrahydrofolate ⇌ Glycine + H2O + 5 10 Methylenetetrahydrofolate  (mitochondria)
   Genes: PCCGCIGL_02915

16. glycine cleavage complex lipoylprotein mitochondrial (rxn06377_m0), EC 1.4.4.2
   Glycine + H plus + Lipoylprotein ⇌ S_Aminomethyldihydrolipoylprotein + CO2  (mitochondria)
   Genes: PCCGCIGL_03395 or PCCGCIGL_00177 or PCCGCIGL_00862 or PCCGCIGL_02772

17. glycine cleavage complex lipoylprotein irreversible mitochondrial (rxn30312_m0), EC 2.1.2.10
   S_Aminomethyldihydrolipoylprotein + Tetrahydrofolate → Ammonia + Dihydrolipolprotein + 5 10 Methylenetetrahydrofolate  (mitochondria)
   Genes: PCCGCIGL_03395 or PCCGCIGL_00177 or PCCGCIGL_00862 or PCCGCIGL_02772

18. glycine cleavage complex lipoylprotein mitochondrial (rxn06493_m0), EC 1.8.1.4
   Dihydrolipolprotein + NAD ⇌ H plus + Lipoylprotein + NADH  (mitochondria)
   Genes: PCCGCIGL_03395 or PCCGCIGL_00177 or PCCGCIGL_00862 or PCCGCIGL_02772

19. 5 aminolevulinate synthase (rxn00599_m0), EC 2.3.1.37
   Glycine + H plus + Succinyl_CoA → 5_Aminolevulinate + CO2 + CoA  (mitochondria)
   Genes: PCCGCIGL_07450

20. glycine cleavage system mitochondrial (rxn30025_m0), EC 1.4.4.2, 1.8.1.4, 2.1.2.10
   Glycine + NAD + Tetrahydrofolate → CO2 + Ammonia + 5 10 Methylenetetrahydrofolate + NADH  (mitochondria)
   Genes: PCCGCIGL_03395 or PCCGCIGL_00177 or PCCGCIGL_00862 or PCCGCIGL_02772

Genes: PCCGCIGL_01332, PCCGCIGL_06157, PCCGCIGL_03254, PCCGCIGL_00103, PCCGCIGL_03395, PCCGCIGL_00177, PCCGCIGL_00862, PCCGCIGL_02772, PCCGCIGL_06622, PCCGCIGL_07620, PCCGCIGL_05019, PCCGCIGL_04945, PCCGCIGL_07450, PCCGCIGL_00804, PCCGCIGL_00493, PCCGCIGL_02915, PCCGCIGL_01584, PCCGCIGL_06386